EMBL GEMs Delftia acidovorans SPH 1: Sulfur metabolism
Organism: Delftia acidovorans SPH 1
4 reactions and 6 genes.
The model file names no subsystems; reactions are grouped by the subsystem or pathway that their identifiers have in BiGG, VMH, KEGG or MetaCyc, so a group may be only a fragment of its pathway.

1. Adenosine 5'-phosphosulfate reductase; (APSR), EC 1.8.4.10
   Adenosine 5'-phosphosulfate + Reduced thioredoxin => AMP + 2 H+ + Sulfite + Oxidized thioredoxin  (cytosol)
   Genes: WP_012206453.1

2. Sulfite reductase (NADPH2) (SULRi), EC 1.8.1.2
   5 H+ + 3 NADPH + Sulfite => 3 H2O + Hydrogen sulfide + 3 NADP+  (cytosol)
   Genes: WP_013801649.1 and WP_043780433.1

3. FMNH2 dependent monooxygenase (FDMOtau)
   Reduced FMN + O2 + Taurine => Aminoacetaldehyde + FMN + H+ + H2O + Sulfite  (cytosol)
   Genes: WP_012206437.1

4. Aminoacetaldehyde oxidation (ALDD31)
   Aminoacetaldehyde + H2O + NAD+ => Glycine + 2 H+ + NADH  (cytosol)
   Genes: WP_012207447.1 or WP_085930563.1